Cholesterol metabolism in Enorma massiliensis phI
Subsystem of AGORA2 Enorma massiliensis phI, a genome-scale metabolic model of Enorma massiliensis phI, version 2.01. It holds 3 reactions and 1 gene.

reaction | equation | compartment | EC | gene rule | PMID
DMATT: Dimethylallyltranstransferase | Dimethylallyl diphosphate + Isopentenyl diphosphate → Geranyl diphosphate + Diphosphate | cytosol | 2.5.1.1 | - | -
GRTT: Geranyltranstransferase | Geranyl diphosphate + Isopentenyl diphosphate → Farnesyl diphosphate + Diphosphate | cytosol | 2.5.1.10 | - | -
FT: Farnesyltranstransferase (Trans, Trans, Cis-Geranylgeranyl Diphosphate-Generating) | Farnesyl diphosphate + Isopentenyl diphosphate → Diphosphate + trans,trans,cis-Geranylgeranyl diphosphate | cytosol | 2.5.1.- | HGEM_RS05105 | -